L-lysine fermentation to acetate and butanoate in an organism or community that the file does not name
Subsystem of C_scindens_ATCC35704 (cumbof/muODE), a genome-scale metabolic model of an organism or community that the file does not name. It holds 5 reactions and 4 genes.

reaction | equation | compartment | EC | gene rule | PMID
acetyl-CoA:phosphate acetyltransferase | Phosphate + Acetyl-CoA <=> CoA + Acetylphosphate | cytosol | 2.3.1.8 | CP036170_1_2849 | -
ATP:acetate phosphotransferase | ATP + Acetate <=> ADP + Acetylphosphate | cytosol | 2.7.2.1 | CP036170_1_2850 | -
L-Lysine 2,3-aminomutase | L-Lysine <=> L-beta-Lysine | cytosol | 5.4.3.2 | CP036170_1_352 | -
ATP:propanoate phosphotransferase | ATP + Propionate <=> ADP + Propionyl phosphate | cytosol | 2.7.2.15, 2.7.2.1 | CP036170_1_2850 | -
Butyryl-CoA dehydrogenase (Etf complex) | 2 NADH + 2 Oxidizedferredoxin + Crotonyl-CoA => 2 NAD + Butyryl-CoA + 2 Reducedferredoxin | cytosol | 1.3.1.109 | CP036170_1_1476 | -

Genes: CP036170_1_2849, CP036170_1_2850, CP036170_1_352, CP036170_1_1476